One subsystem of C_beijerinckii_13821 (DriesClose/Validation-PaRMMoSaHN), a genome-scale metabolic model of an organism or community that the file does not name: 33 reactions and 1 gene.

reaction | equation | compartment | EC | gene rule | PMID
Butanoate:CoA ligase (AMP-forming) | ATP + CoA + Butyrate -> PPi + H+ + AMP + Butyryl-CoA | cytosol | 6.2.1.3 | EGBHEG_01720 | -
Palmitate:CoA ligase (AMP-forming) | ATP + CoA + Palmitate -> PPi + H+ + AMP + Palmitoyl-CoA | cytosol | 6.2.1.3 | EGBHEG_01720 | -
FACOAL140(ISO) | ATP + CoA + fa1 -> PPi + AMP + fa1coa | cytosol | 6.2.1.3 | EGBHEG_01720 | -
FACOAL150(anteiso) | ATP + CoA + fa4 -> PPi + AMP + fa4coa | cytosol | 6.2.1.3 | EGBHEG_01720 | -
FACOAL150(ISO) | ATP + CoA + fa3 -> PPi + AMP + fa3coa | cytosol | 6.2.1.3 | EGBHEG_01720 | -
FACOAL160(ISO) | ATP + CoA + fa6 -> PPi + AMP + fa6coa | cytosol | 6.2.1.3 | EGBHEG_01720 | -
FACOAL170(anteiso) | ATP + CoA + fa12 -> PPi + AMP + fa12coa | cytosol | 6.2.1.3 | EGBHEG_01720 | -
FACOAL170(ISO) | ATP + CoA + fa11 -> PPi + AMP + fa11coa | cytosol | 6.2.1.3 | EGBHEG_01720 | -
acyl-coenzyme A ligase | ATP + CoA + Myristic acid -> PPi + H+ + AMP + Myristoyl-CoA | cytosol | 6.2.1.3 | EGBHEG_01720 | -
fatty-acid-CoA ligase (decanoate transport via vectoral Co-A coupling) | ATP [cytosol] + CoA [cytosol] + H+ [extracellular space] + Decanoate [extracellular space] -> PPi [cytosol] + 2 H+ [cytosol] + AMP [cytosol] + Decanoyl-CoA [cytosol] | several | 6.2.1.3 | EGBHEG_01720 | -
fatty-acid-CoA ligase (dodecanoate transport via vectoral Co-A coupling) | ATP [cytosol] + CoA [cytosol] + H+ [extracellular space] + ddca [extracellular space] -> PPi [cytosol] + 2 H+ [cytosol] + AMP [cytosol] + Lauroyl-CoA [cytosol] | several | 6.2.1.3 | EGBHEG_01720 | -
fatty-acid-CoA ligase (tetradecanoate transport via vectoral Co-A coupling) | ATP [cytosol] + CoA [cytosol] + H+ [extracellular space] + Myristic acid [extracellular space] -> PPi [cytosol] + 2 H+ [cytosol] + AMP [cytosol] + Myristoyl-CoA [cytosol] | several | 6.2.1.3 | EGBHEG_01720 | -
fatty-acid-CoA ligase (tetradecenoate transport via vectoral Co-A coupling) | ATP [cytosol] + CoA [cytosol] + H+ [extracellular space] + tetradecenoate [extracellular space] -> PPi [cytosol] + H+ [cytosol] + AMP [cytosol] + Tetradecenoyl-CoA [cytosol] | several | 6.2.1.3 | EGBHEG_01720 | -
fatty-acid-CoA ligase (hexadecanoate transport via vectoral Co-A coupling) | ATP [cytosol] + CoA [cytosol] + H+ [extracellular space] + Palmitate [extracellular space] -> PPi [cytosol] + 2 H+ [cytosol] + AMP [cytosol] + Palmitoyl-CoA [cytosol] | several | 6.2.1.3 | EGBHEG_01720 | -
fatty-acid-CoA ligase (hexadecenoate transport via vectoral Co-A coupling) | ATP [cytosol] + CoA [cytosol] + H+ [extracellular space] + hexadecenoate [extracellular space] -> PPi [cytosol] + H+ [cytosol] + AMP [cytosol] + Hexadecenoyl-CoA [cytosol] | several | 6.2.1.3 | EGBHEG_01720 | -
fatty-acid-CoA ligase (octadecanoate transport via vectoral Co-A coupling) | ATP [cytosol] + CoA [cytosol] + H+ [extracellular space] + ocdca [extracellular space] -> PPi [cytosol] + 2 H+ [cytosol] + AMP [cytosol] + strcoa [cytosol] | several | 6.2.1.3 | EGBHEG_01720 | -
fatty-acid-CoA ligase (octadecenoate transport via vectoral Co-A coupling) | ATP [cytosol] + CoA [cytosol] + H+ [extracellular space] + octadecenoate [extracellular space] -> PPi [cytosol] + H+ [cytosol] + AMP [cytosol] + Octadecenoyl-CoA [cytosol] | several | 6.2.1.3 | EGBHEG_01720 | -
fatty-acid-CoA ligase (hexanoate transport via vectoral Co-A coupling) | ATP [cytosol] + CoA [cytosol] + H+ [extracellular space] + Hexanoate [extracellular space] -> PPi [cytosol] + 2 H+ [cytosol] + AMP [cytosol] + Hexanoyl-CoA [cytosol] | several | 6.2.1.3 | EGBHEG_01720 | -
fatty-acid-CoA ligase (octanoate transport via vectoral Co-A coupling) | ATP [cytosol] + CoA [cytosol] + H+ [extracellular space] + octanoate [extracellular space] -> PPi [cytosol] + 2 H+ [cytosol] + AMP [cytosol] + Octanoyl-CoA [cytosol] | several | 6.2.1.3 | EGBHEG_01720 | -
octanoyl-CoA ligase | ATP + CoA + octanoate -> PPi + H+ + AMP + Octanoyl-CoA | cytosol | 6.2.1.3 | EGBHEG_01720 | -
fatty-acid--CoA ligase (octadecynoate) | ATP + CoA + octadecynoate -> PPi + AMP + Octadecynoyl-CoA | cytosol | 6.2.1.3 | EGBHEG_01720 | -
acyl-coenzyme A ligase | ATP + CoA + ocdca -> PPi + H+ + AMP + strcoa | cytosol | 6.2.1.3 | EGBHEG_01720 | -
acyl-coenzyme A ligase | ATP + CoA + ddca -> PPi + H+ + AMP + Lauroyl-CoA | cytosol | 6.2.1.3 | EGBHEG_01720 | -
fatty-acid--CoA ligase (decanoate), peroxisomal | ATP + CoA + Decanoate -> PPi + H+ + AMP + Decanoyl-CoA | cytosol | 6.2.1.3 | EGBHEG_01720 | -
fatty-acid--CoA ligase (Iso-C16:1) | ATP + CoA + Fatty acid (Iso-C16:1) <-> PPi + H+ + AMP + Iso-C16:1 CoA | cytosol | 6.2.1.3 | EGBHEG_01720 | -
fatty-acid--CoA ligase (anteiso-C17:1) | ATP + CoA + Fatty acid (Anteiso-C17:1) <-> PPi + H+ + AMP + Anteiso-C17:1 CoA | cytosol | 6.2.1.3 | EGBHEG_01720 | -
fatty-acid--CoA ligase (Iso-C17:1) | ATP + CoA + Fatty acid (Iso-C17:1) <-> PPi + H+ + AMP + Iso-C17:1 CoA | cytosol | 6.2.1.3 | EGBHEG_01720 | -
fatty-acid--CoA ligase (Iso-C14:0) | ATP + CoA + fa1 -> PPi + AMP + Iso-C14:0 CoA | cytosol | 6.2.1.3 | EGBHEG_01720 | -
fatty-acid--CoA ligase (anteiso-C15:0) | ATP + CoA + fa4 -> PPi + AMP + Anteiso-C15:0 CoA | cytosol | 6.2.1.3 | EGBHEG_01720 | -
fatty-acid--CoA ligase (Iso-C15:0) | ATP + CoA + fa3 -> PPi + AMP + Iso-C15:0 CoA | cytosol | 6.2.1.3 | EGBHEG_01720 | -
fatty-acid--CoA ligase (Iso-C16:0) | ATP + CoA + fa6 -> PPi + AMP + Iso-C16:0 CoA | cytosol | 6.2.1.3 | EGBHEG_01720 | -
fatty-acid--CoA ligase (Iso-C17:0) | ATP + CoA + fa11 -> PPi + AMP + Iso-C17:0 CoA | cytosol | 6.2.1.3 | EGBHEG_01720 | -
acyl coa transferase (c18:1(c9)) | ATP + CoA + Oleate -> PPi + H+ + AMP + cis-octadec-9-enoyl-coa | cytosol | 6.2.1.3 | EGBHEG_01720 | -

Subsystem: icosapentaenoate biosynthesis III (8-desaturase, mammals)